Transport, solvent extrusion in an organism or community that the file does not name
Subsystem of SRR9205746.asm1 (Gibbons-Lab/2021_microbiome_course_data), a genome-scale metabolic model of an organism or community that the file does not name. It holds 17 reactions and 8 genes.
The model file names no subsystems; reactions are grouped by the subsystem or pathway that their identifiers have in BiGG, VMH, KEGG or MetaCyc, so a group may be only a fragment of its pathway.

1. Ampicilin  transport out via proton antiport TtgABC system  cytoplasmexternal
   Ampicillin [cytosol] + H+ [periplasm] → Ampicillin [extracellular space] + H+ [cytosol]
   Genes: k141_308_49 or (k141_165_220 and k141_198_115 and k141_198_116)

2. Ampicilin  transport out via proton antiport TtgABC system  periplasmexternal
   Ampicillin [periplasm] + H+ [periplasm] → Ampicillin [extracellular space] + H+ [cytosol]
   Genes: k141_308_49 or (k141_165_220 and k141_198_115 and k141_198_116)

3. Chloramphenicol extrusion
   Chloramphenicol [cytosol] + H+ [periplasm] → Chloramphenicol [extracellular space] + H+ [cytosol]
   Genes: k141_308_49 or (k141_165_220 and k141_198_115 and k141_198_116)

4. Chloramphenicol extrusion via ABC system
   ATP [cytosol] + Chloramphenicol [cytosol] + H2O [cytosol] → ADP [cytosol] + Chloramphenicol [extracellular space] + H+ [cytosol] + Phosphate [cytosol]
   Genes: k141_195_104

5. Formaldehyde extrusion pump
   Formaldehyde [cytosol] + H+ [periplasm] → Formaldehyde [extracellular space] + H+ [cytosol]
   Genes: k141_60_30 and k141_61_16

6. Indole transport out via proton antiport  cytosolexternal
   H+ [periplasm] + Indole [cytosol] → H+ [cytosol] + Indole [extracellular space]
   Genes: k141_308_49 or (k141_165_220 and k141_198_115 and k141_198_116)

7. Indole transport out via proton antiport  periplasmexternal
   H+ [periplasm] + Indole [periplasm] → H+ [cytosol] + Indole [extracellular space]
   Genes: k141_308_49 or (k141_165_220 and k141_198_115 and k141_198_116)

8. M xylene  transport out via proton antiport  cytosolexternal
   H+ [periplasm] + M-Xylene [cytosol] → H+ [cytosol] + M-Xylene [extracellular space]
   Genes: k141_308_49 or (k141_165_220 and k141_198_115 and k141_198_116)

9. M xylene transport out via proton antiport  periplasmexternal
   H+ [periplasm] + M-Xylene [periplasm] → H+ [cytosol] + M-Xylene [extracellular space]
   Genes: k141_308_49 or (k141_165_220 and k141_198_115 and k141_198_116)

10. Phenylethanol extrusiont via ABC system
   ATP [cytosol] + H2O [cytosol] + Phenylethyl alcohol [cytosol] → ADP [cytosol] + H+ [cytosol] + Phenylethyl alcohol [extracellular space] + Phosphate [cytosol]
   Genes: k141_195_104

11. P xylene  transport out via proton antiport  cytosolexternal
   H+ [periplasm] + P-methyltoluene [cytosol] → H+ [cytosol] + P-methyltoluene [extracellular space]
   Genes: k141_308_49 or (k141_165_220 and k141_198_115 and k141_198_116)

12. P xylene transport out via proton antiport  periplasmexternal
   H+ [periplasm] + P-methyltoluene [periplasm] → H+ [cytosol] + P-methyltoluene [extracellular space]
   Genes: k141_308_49 or (k141_165_220 and k141_198_115 and k141_198_116)

13. Toluene  transport out via proton antiport  cytosolexternal
   H+ [periplasm] + Toluene [cytosol] → H+ [cytosol] + Toluene [extracellular space]
   Genes: k141_308_49 or (k141_165_220 and k141_198_115 and k141_198_116)

14. Toluene  transport out via proton antiport  cytosolperiplasm
   H+ [periplasm] + Toluene [cytosol] → H+ [cytosol] + Toluene [periplasm]
   Genes: k141_198_98

15. Toluene transport out via proton antiport  periplasmexternal
   H+ [periplasm] + Toluene [periplasm] → H+ [cytosol] + Toluene [extracellular space]
   Genes: k141_308_49 or (k141_165_220 and k141_198_115 and k141_198_116)

16. Tetracycline transport via TtgABC  system
   H+ [periplasm] + Tetracycline [cytosol] → H+ [cytosol] + Tetracycline [extracellular space]
   Genes: k141_308_49 or (k141_165_220 and k141_198_115 and k141_198_116)

17. Tetracycline Efflux  MSF
   H+ [periplasm] + Tetracycline [cytosol] → H+ [cytosol] + Tetracycline [periplasm]
   Genes: k141_198_98